Tryptophan metabolism in Pectobacterium carotovorum subsp. carotovorum (strain PC1)
Subsystem of Path2Models BMID000000141221, a genome-scale metabolic model of Pectobacterium carotovorum subsp. carotovorum (strain PC1). It holds 7 reactions and 7 genes.
The model assigns no subsystems; reactions are grouped by the KEGG pathway of their KEGG reaction, so a group may be only a fragment of its pathway. Arrows are two-way because the pipeline did not curate directions.

- H2O + crotonoyl-CoA(4-) <=> (S)-3-hydroxybutanoyl-CoA(4-) in the intracellular. (S)-3-Hydroxybutanoyl-CoA hydro-lyase (EC 4.2.1.-, 4.2.1.116, 4.2.1.17, 4.2.1.55), encoded by PC1_2821 or PC1_4044. KEGG R03026.
- H(+) + NADH(2-) + acetoacetyl-CoA(4-) <=> (S)-3-hydroxybutanoyl-CoA(4-) + NAD(+) in the intracellular. (S)-3-Hydroxybutanoyl-CoA:NAD+ oxidoreductase (EC 1.1.1.157, 1.1.1.211, 1.1.1.35), encoded by PC1_2821 or PC1_4044. KEGG R01975.
- CoA + 2-oxoadipate(2-) + NAD(+) <=> NADH(2-) + CO(2) + glutaryl-CoA(5-) in the intracellular. 2-oxoadipate dehydrogenase complex (EC 1.2.1.52, 1.2.4.2, 1.8.1.4, 2.3.1.61), encoded by PC1_1236. KEGG R01933.
- H(+) + 3-(indol-3-yl)pyruvate <=> CO(2) + indole-3-acetaldehyde in the intracellular. 3-(indol-3-yl)pyruvate carboxy-lyase [(2-indol-3-yl)acetaldehyde-forming] (EC 4.1.1.43, 4.1.1.74), encoded by PC1_3426. KEGG R01974.
- CoA + acetoacetyl-CoA(4-) <=> 2 acetyl-CoA(4-) in the intracellular. Acetyl-CoA:acetyl-CoA C-acetyltransferase (EC 2.3.1.16, 2.3.1.9), encoded by PC1_1160. KEGG R00238.
- H2O + an oxidized flavoprotein + 6-hydroxymelatonin <=> melatonin + a reduced flavoprotein + dioxygen in the intracellular. substrate,reduced-flaboprotein:oxygen oxidoreductase (RH-hydroxylating or -epoxidizing) (EC 1.14.14.1), encoded by PC1_0268. KEGG R03629.
- 2 H(+) + 2 hydrogen peroxide + 2 superoxide + Cinnavalininate <=> 2 3-hydroxyanthranilate + 4 dioxygen in the intracellular. R02670 (EC 1.11.1.21, 1.11.1.6), encoded by PC1_2402. KEGG R02670.

Genes: PC1_2821, PC1_4044, PC1_1160, PC1_3426, PC1_0268, PC1_1236, PC1_2402